Tyrosine metabolism in an organism or community that the file does not name
Subsystem of 1496.3128.PATRIC.KEGGprot.bhi (csbl/cdifficile_diet_interactions), a genome-scale metabolic model of an organism or community that the file does not name. It holds 5 reactions and 7 genes.
The model file names no subsystems; reactions are grouped by the subsystem or pathway that their identifiers have in BiGG, VMH, KEGG or MetaCyc, so a group may be only a fragment of its pathway.
The model names genes by KEGG entries, such as pfu:PF0075. These are probably homologs, not this organism's own genes.

- 3,4-Dihydroxymandelaldehyde + NADH + H+ <=> 3,4-Dihydroxyphenylethyleneglycol + NAD in the cytosol. 3,4-Dihydroxyphenylglycolaldehyde Reductase (EC 1.1.1.1), encoded by pfu:PF0075 or pdc:CDIF630_03291 or cdc:CD196_2753 or cdc:CD196_0353 or toc:Toce_0214.
- 3-Fumarylpyruvate + H2O => Pyruvate + H+ + Fumarate in the cytosol. 3-Fumarylpyruvate Fumarylhydrolase (EC 3.7.1.-, 3.7.1.20, 3.7.1.5), encoded by aqt:FN924_17550 or gej:A0V43_04730.
- O2 + Homogentisate => H+ + 4-Maleylacetoacetate in the cytosol. Homogentisate 1,2-dioxygenase (EC 1.13.11.5), no gene assigned.
- 4-Maleylacetoacetate <=> Fumarylacetoacetate in the cytosol. 4-Maleylacetoacetate cis-trans-isomerase (EC 5.2.1.2), no gene assigned.
- Fumarylacetoacetate + H2O => H+ + Fumarate + Acetoacetate in the cytosol. 4-Fumarylacetoacetate Fumarylhydrolase (EC 3.7.1.2), no gene assigned.